Organism: Neisseria subflava
Category: Metabolite Pathway / Metabolic
Propagated by homology from SMP0653513

## Description
The metabolism of 1-Acyl-sn-glycero-3-phosphoethanolamine compounds represents a tightly coordinated sequence of biosynthetic and degradative processes that connect lipid metabolism with central carbon pathways such as glycolysis. The pathway typically begins with the formation of glycerol 3-phosphate, generated through the NADPH-dependent reduction of dihydroxyacetone phosphate (DHAP) by glycerol-3-phosphate dehydrogenase, linking the lipid pathway to glycolytic intermediates. This glycerol 3-phosphate then serves as a foundational scaffold for phospholipid biosynthesis. In the first acylation step, glycerol-3-phosphate acyltransferase transfers an acyl group from a corresponding acyl-CoA (such as lauroyl-, myristoyl-, or palmitoyl-CoA) to the sn-1 position, producing a lysophosphatidic acid (LysoPA) species. A second acyl chain, typically unsaturated, is added at the sn-2 position by 1-acylglycerol-3-phosphate O-acyltransferase, forming a fully acylated phosphatidic acid (PA). This PA is then activated by CDP-diglyceride synthetase using cytidine triphosphate (CTP) to yield CDP-diacylglycerol (CDP-DG), a key intermediate in the biosynthesis of phospholipids. Through the action of phosphatidylserine synthase, L-serine is incorporated to form phosphatidylserine (PS), which is subsequently decarboxylated by phosphatidylserine decarboxylase to produce phosphatidylethanolamine (PE). This PE can then undergo N-acylation of its ethanolamine headgroup, catalyzed by phospholipase A1, which transfers an additional acyl group (often saturated) from an acyl-CoA to form 1-Acyl-sn-glycero-3-phosphoethanolamine (N-acyl-PE). At this point, the N-acyl-PE molecule may function as a membrane-associated signaling or structural lipid. However, it can also be routed back into central metabolism. Glycerophosphoryl diester phosphodiesterase hydrolyzes the compound to yield 1-acyl-sn-glycerol 3-phosphate, ethanolamine, and a proton. The liberated ethanolamine is further catabolized by ethanolamine ammonia-lyase, which converts it into acetaldehyde and ammonia. Acetaldehyde is then oxidized by acetaldehyde dehydrogenase in the presence of NAD⁺ and Coenzyme A to form acetyl-CoA, a core metabolic intermediate that feeds directly into the TCA cycle or glycolysis via the acetyl-CoA.

Pathway: 2-Acyl-sn-glycero-3-phosphoethanolamine (N-C12:0) metabolism (SMP0682957)